One subsystem of Model Exported from COBRA Toolbox (hongzhonglu/yeast_GEM_multi_omics_analysis), a genome-scale metabolic model of Saccharomyces cerevisiae S288C: 14 reactions and 2 genes.

1. GDP-mannose antiport
   GDP-alpha-D-mannose (s_0743) + GMP (s_0783) -> GDP-alpha-D-mannose (s_0744) + GMP (s_0782)  (cytoplasm)
   Genes: VRG4

2. GDP-alpha-D-mannose transport
   GDP-alpha-D-mannose (s_0743) <-> GDP-alpha-D-mannose (s_0744)  (cytoplasm)
   Genes: VRG4

3. GDP transport
   GDP (s_0740) <-> GDP (s_0739)  (cytoplasm)

4. H+ diffusion
   H+ (s_0794) <-> H+ (s_0797)  (cytoplasm)

5. water diffusion
   H2O (s_0803) <-> H2O (s_0806)  (cytoplasm)

6. ceramide transport
   ceramide backbone (s_3721) -> ceramide backbone (s_3722)  (cytoplasm)
   Note: pseudo-reaction part of the SLIMEr formalism (PR #112); units in mg/gDWh

7. inositol phosphomannosylinositol phosphoceramide transport
   inositol phosphomannosylinositol phosphoceramide backbone (s_0859) -> inositol phosphomannosylinositol phosphoceramide backbone (s_3723)  (cytoplasm)
   Note: pseudo-reaction part of the SLIMEr formalism (PR #112); units in mg/gDWh

8. inositol-P-ceramide transport
   inositol-P-ceramide backbone (s_0892) -> inositol-P-ceramide backbone (s_3724)  (cytoplasm)
   Note: pseudo-reaction part of the SLIMEr formalism (PR #112); units in mg/gDWh

9. mannosylinositol phosphorylceramide transport
   mannosylinositol phosphorylceramide backbone (s_1114) -> mannosylinositol phosphorylceramide backbone (s_3725)  (cytoplasm)
   Note: pseudo-reaction part of the SLIMEr formalism (PR #112); units in mg/gDWh

10. Anion/proton exchange transporter GEF1 (CLC protein GEF1) (ClC-A) (ClC-Y1) (Voltage-gated chloride channel) [Cleaved into: GEF1 N-terminal; GEF1 C-terminal]
   chloride (s_3926) <-> chloride (s_3778)  (cytoplasm)
   Genes: GEF1
   Note: added after new annotation (PR #142)

11. phosphate transport
   phosphate (s_1322) <-> phosphate (s_1325)  (cytoplasm)

12. UDP transport
   UDP (s_1538) <-> UDP (s_1539)  (cytoplasm)
   Note: added after Gapfilling (PR #185); unknown transporter

13. UMP transport
   UMP (s_1545) <-> UMP (s_1546)  (cytoplasm)

14. UDP-N-acetyl-alpha-D-glucosamine transport
   UDP-N-acetyl-alpha-D-glucosamine (s_1544) <-> UDP-N-acetyl-alpha-D-glucosamine (s_4025)  (cytoplasm)

Genes: VRG4, GEF1

Subsystem: Transport [c, g]